Pathway: Fatty acid biosynthesis - Halomonas sp. NyZ770
KEGG pathway hany00061
Organism: Halomonas sp. NyZ770 (Prokaryotes > Bacteria > other Gammaproteobacteria > Halomonas)
Derived from the reference map by orthology, which does not show that the pathway is active here.
Only part of this genome's gene assignments is listed here.
Class: Metabolism > Lipid metabolism

Fatty acid biosynthesis, elongation (module M00083, complete in this genome):
1) Acetyl-[acyl-carrier protein] + Malonyl-[acyl-carrier protein] => Acetoacetyl-[acp]. Acetyl-[acyl-carrier protein] + Malonyl-[acyl-carrier protein] <=> Acetoacetyl-[acp] + CO2 + Acyl-carrier protein (R04355, EC 2.3.1.179, 2.3.1.41). Catalysed by 3-oxoacyl-[acyl-carrier-protein] synthase I: fabB (LG409_00740); 3-oxoacyl-[acyl-carrier-protein] synthase II: fabF (LG409_07340).
2) Acetoacetyl-[acp] <=> (3R)-3-Hydroxybutanoyl-[acyl-carrier protein]. Reaction R04533.
3) (3R)-3-Hydroxybutanoyl-[acyl-carrier protein] <=> But-2-enoyl-[acyl-carrier protein]. (3R)-3-Hydroxybutanoyl-[acyl-carrier protein] <=> But-2-enoyl-[acyl-carrier protein] + H2O (R04428, EC 4.2.1.59). Catalysed by 3-hydroxyacyl-[acyl-carrier protein] dehydratase / trans-2-decenoyl-[acyl-carrier protein] isomerase: fabA (LG409_00745); 3-hydroxyacyl-[acyl-carrier-protein] dehydratase: fabZ (LG409_15570).
4) But-2-enoyl-[acyl-carrier protein] <=> Butyryl-[acp]. Butyryl-[acp] + NAD+ <=> But-2-enoyl-[acyl-carrier protein] + NADH + H+ (R04429, EC 1.3.1.9). Catalysed by enoyl-[acyl-carrier protein] reductase / trans-2-enoyl-CoA reductase (NAD+): LG409_04745.
5) Butyryl-[acp] + Malonyl-[acyl-carrier protein] => 3-Oxohexanoyl-[acp]. Butyryl-[acp] + Malonyl-[acyl-carrier protein] <=> 3-Oxohexanoyl-[acp] + CO2 + Acyl-carrier protein (R04952, EC 2.3.1.179, 2.3.1.41). Catalysed by 3-oxoacyl-[acyl-carrier-protein] synthase I: fabB; 3-oxoacyl-[acyl-carrier-protein] synthase II: fabF.
6) 3-Oxohexanoyl-[acp] <=> (3R)-3-Hydroxyhexanoyl-[acyl-carrier protein]. Reaction R04953.
7) (3R)-3-Hydroxyhexanoyl-[acyl-carrier protein] <=> trans-Hex-2-enoyl-[acp]. (3R)-3-Hydroxyhexanoyl-[acyl-carrier protein] <=> trans-Hex-2-enoyl-[acp] + H2O (R04954, EC 4.2.1.59). Catalysed by 3-hydroxyacyl-[acyl-carrier protein] dehydratase / trans-2-decenoyl-[acyl-carrier protein] isomerase: fabA; 3-hydroxyacyl-[acyl-carrier-protein] dehydratase: fabZ.
8) trans-Hex-2-enoyl-[acp] <=> Hexanoyl-[acp]. Hexanoyl-[acp] + NAD+ <=> trans-Hex-2-enoyl-[acp] + NADH + H+ (R04955, EC 1.3.1.9). Catalysed by enoyl-[acyl-carrier protein] reductase / trans-2-enoyl-CoA reductase (NAD+): LG409_04745.
9) Hexanoyl-[acp] + Malonyl-[acyl-carrier protein] => 3-Oxooctanoyl-[acp]. Hexanoyl-[acp] + Malonyl-[acyl-carrier protein] <=> 3-Oxooctanoyl-[acp] + CO2 + Acyl-carrier protein (R04957, EC 2.3.1.179, 2.3.1.41). Catalysed by 3-oxoacyl-[acyl-carrier-protein] synthase I: fabB; 3-oxoacyl-[acyl-carrier-protein] synthase II: fabF.
10) 3-Oxooctanoyl-[acp] <=> (3R)-3-Hydroxyoctanoyl-[acyl-carrier protein]. Reaction R04536.
11) (3R)-3-Hydroxyoctanoyl-[acyl-carrier protein] <=> trans-Oct-2-enoyl-[acp]. (3R)-3-Hydroxyoctanoyl-[acyl-carrier protein] <=> trans-Oct-2-enoyl-[acp] + H2O (R04537, EC 4.2.1.59). Catalysed by 3-hydroxyacyl-[acyl-carrier protein] dehydratase / trans-2-decenoyl-[acyl-carrier protein] isomerase: fabA; 3-hydroxyacyl-[acyl-carrier-protein] dehydratase: fabZ.
12) trans-Oct-2-enoyl-[acp] <=> Octanoyl-[acp]. Octanoyl-[acp] + NAD+ <=> trans-Oct-2-enoyl-[acp] + NADH + H+ (R04958, EC 1.3.1.9). Catalysed by enoyl-[acyl-carrier protein] reductase / trans-2-enoyl-CoA reductase (NAD+): LG409_04745.
13) Octanoyl-[acp] + Malonyl-[acyl-carrier protein] => 3-Oxodecanoyl-[acp]. Octanoyl-[acp] + Malonyl-[acyl-carrier protein] <=> 3-Oxodecanoyl-[acp] + CO2 + Acyl-carrier protein (R04960, EC 2.3.1.179, 2.3.1.41). Catalysed by 3-oxoacyl-[acyl-carrier-protein] synthase I: fabB; 3-oxoacyl-[acyl-carrier-protein] synthase II: fabF.
14) 3-Oxodecanoyl-[acp] <=> (3R)-3-Hydroxydecanoyl-[acyl-carrier protein]. Reaction R04534.
15) (3R)-3-Hydroxydecanoyl-[acyl-carrier protein] <=> trans-Dec-2-enoyl-[acp]. (3R)-3-Hydroxydecanoyl-[acyl-carrier protein] <=> trans-Dec-2-enoyl-[acp] + H2O (R04535, EC 4.2.1.59). Catalysed by 3-hydroxyacyl-[acyl-carrier protein] dehydratase / trans-2-decenoyl-[acyl-carrier protein] isomerase: fabA; 3-hydroxyacyl-[acyl-carrier-protein] dehydratase: fabZ.
16) trans-Dec-2-enoyl-[acp] <=> Decanoyl-[acp]. Decanoyl-[acp] + NAD+ <=> trans-Dec-2-enoyl-[acp] + NADH + H+ (R04961, EC 1.3.1.9). Catalysed by enoyl-[acyl-carrier protein] reductase / trans-2-enoyl-CoA reductase (NAD+): LG409_04745.
17) Decanoyl-[acp] + Malonyl-[acyl-carrier protein] => 3-Oxododecanoyl-[acp]. Decanoyl-[acp] + Malonyl-[acyl-carrier protein] <=> 3-Oxododecanoyl-[acp] + CO2 + Acyl-carrier protein (R04963, EC 2.3.1.179, 2.3.1.41). Catalysed by 3-oxoacyl-[acyl-carrier-protein] synthase I: fabB; 3-oxoacyl-[acyl-carrier-protein] synthase II: fabF.
18) 3-Oxododecanoyl-[acp] <=> (3R)-3-Hydroxydodecanoyl-[acyl-carrier protein]. Reaction R04964.
19) (3R)-3-Hydroxydodecanoyl-[acyl-carrier protein] <=> trans-Dodec-2-enoyl-[acp]. (3R)-3-Hydroxydodecanoyl-[acyl-carrier protein] <=> trans-Dodec-2-enoyl-[acp] + H2O (R04965, EC 4.2.1.59). Catalysed by 3-hydroxyacyl-[acyl-carrier protein] dehydratase / trans-2-decenoyl-[acyl-carrier protein] isomerase: fabA; 3-hydroxyacyl-[acyl-carrier-protein] dehydratase: fabZ.
20) trans-Dodec-2-enoyl-[acp] <=> Dodecanoyl-[acyl-carrier protein]. Dodecanoyl-[acyl-carrier protein] + NAD+ <=> trans-Dodec-2-enoyl-[acp] + NADH + H+ (R04724, EC 1.3.1.9). Catalysed by enoyl-[acyl-carrier protein] reductase / trans-2-enoyl-CoA reductase (NAD+): LG409_04745.
21) Dodecanoyl-[acyl-carrier protein] + Malonyl-[acyl-carrier protein] => 3-Oxotetradecanoyl-[acp]. Dodecanoyl-[acyl-carrier protein] + Malonyl-[acyl-carrier protein] <=> 3-Oxotetradecanoyl-[acp] + CO2 + Acyl-carrier protein (R04726, EC 2.3.1.179, 2.3.1.41). Catalysed by 3-oxoacyl-[acyl-carrier-protein] synthase I: fabB; 3-oxoacyl-[acyl-carrier-protein] synthase II: fabF.
22) 3-Oxotetradecanoyl-[acp] <=> (3R)-3-Hydroxytetradecanoyl-[acyl-carrier protein]. Reaction R04566.
23) (3R)-3-Hydroxytetradecanoyl-[acyl-carrier protein] <=> trans-Tetradec-2-enoyl-[acp]. (3R)-3-Hydroxytetradecanoyl-[acyl-carrier protein] <=> trans-Tetradec-2-enoyl-[acp] + H2O (R04568, EC 4.2.1.59). Catalysed by 3-hydroxyacyl-[acyl-carrier protein] dehydratase / trans-2-decenoyl-[acyl-carrier protein] isomerase: fabA; 3-hydroxyacyl-[acyl-carrier-protein] dehydratase: fabZ.
24) trans-Tetradec-2-enoyl-[acp] <=> Tetradecanoyl-[acp]. Tetradecanoyl-[acp] + NAD+ <=> trans-Tetradec-2-enoyl-[acp] + NADH + H+ (R04966, EC 1.3.1.9). Catalysed by enoyl-[acyl-carrier protein] reductase / trans-2-enoyl-CoA reductase (NAD+): LG409_04745.
25) Tetradecanoyl-[acp] + Malonyl-[acyl-carrier protein] => 3-Oxohexadecanoyl-[acp]. Tetradecanoyl-[acp] + Malonyl-[acyl-carrier protein] <=> 3-Oxohexadecanoyl-[acp] + CO2 + Acyl-carrier protein (R04968, EC 2.3.1.179, 2.3.1.41). Catalysed by 3-oxoacyl-[acyl-carrier-protein] synthase I: fabB; 3-oxoacyl-[acyl-carrier-protein] synthase II: fabF.
26) 3-Oxohexadecanoyl-[acp] <=> (3R)-3-Hydroxypalmitoyl-[acyl-carrier protein]. Reaction R04543.
27) (3R)-3-Hydroxypalmitoyl-[acyl-carrier protein] <=> trans-Hexadec-2-enoyl-[acp]. (3R)-3-Hydroxypalmitoyl-[acyl-carrier protein] <=> trans-Hexadec-2-enoyl-[acp] + H2O (R04544, EC 4.2.1.59). Catalysed by 3-hydroxyacyl-[acyl-carrier protein] dehydratase / trans-2-decenoyl-[acyl-carrier protein] isomerase: fabA; 3-hydroxyacyl-[acyl-carrier-protein] dehydratase: fabZ.
28) trans-Hexadec-2-enoyl-[acp] <=> Hexadecanoyl-[acp]. Hexadecanoyl-[acp] + NAD+ <=> trans-Hexadec-2-enoyl-[acp] + NADH + H+ (R04969, EC 1.3.1.9). Catalysed by enoyl-[acyl-carrier protein] reductase / trans-2-enoyl-CoA reductase (NAD+): LG409_04745.

Further reactions:
  Acetyl-CoA <=> Malonyl-CoA. ATP + Acetyl-CoA + HCO3- <=> ADP + Orthophosphate + Malonyl-CoA (R00742, EC 6.4.1.2). Catalysed by acetyl-CoA carboxylase, biotin carboxylase subunit: accC (LG409_08230); acetyl-CoA carboxylase carboxyl transferase subunit beta: accD (LG409_09910); acetyl-CoA carboxylase biotin carboxyl carrier protein: accB (LG409_08235).
  Malonyl-CoA => Malonyl-[acyl-carrier protein]. Malonyl-CoA + Acyl-carrier protein <=> CoA + Malonyl-[acyl-carrier protein] (R01626, EC 2.3.1.39). Catalysed by [acyl-carrier-protein] S-malonyltransferase: fabD (LG409_07325).
  Hexadecanoic acid => Palmitoyl-CoA. ATP + Hexadecanoic acid + CoA <=> AMP + Palmitoyl-CoA + Diphosphate (R01280, EC 6.2.1.3). Catalysed by long-chain-fatty-acid---CoA ligase: LG409_03790.
  Acyl-[acyl-carrier protein] + Malonyl-[acyl-carrier protein] => 3-Oxoacyl-[acyl-carrier protein]. Acyl-[acyl-carrier protein] + Malonyl-[acyl-carrier protein] <=> 3-Oxoacyl-[acyl-carrier protein] + CO2 + Acyl-carrier protein (R02768, EC 2.3.1.179, 2.3.1.41). Catalysed by 3-oxoacyl-[acyl-carrier-protein] synthase I: fabB; 3-oxoacyl-[acyl-carrier-protein] synthase II: fabF.
  (3R)-3-Hydroxyacyl-[acyl-carrier protein] <=> trans-2,3-Dehydroacyl-[acyl-carrier protein]. (3R)-3-Hydroxyacyl-[acyl-carrier protein] <=> trans-2,3-Dehydroacyl-[acyl-carrier protein] + H2O (R10208, EC 4.2.1.59). Catalysed by 3-hydroxyacyl-[acyl-carrier protein] dehydratase / trans-2-decenoyl-[acyl-carrier protein] isomerase: fabA; 3-hydroxyacyl-[acyl-carrier-protein] dehydratase: fabZ.
  trans-2,3-Dehydroacyl-[acyl-carrier protein] <=> Acyl-[acyl-carrier protein]. Acyl-[acyl-carrier protein] + NAD+ <=> trans-2,3-Dehydroacyl-[acyl-carrier protein] + NADH + H+ (R01403, EC 1.3.1.9). Catalysed by enoyl-[acyl-carrier protein] reductase / trans-2-enoyl-CoA reductase (NAD+): LG409_04745.
  Hexadecanoyl-[acp] + Malonyl-[acyl-carrier protein] => 3-Oxostearoyl-[acp]. Hexadecanoyl-[acp] + Malonyl-[acyl-carrier protein] <=> 3-Oxostearoyl-[acp] + Acyl-carrier protein + CO2 (R07762, EC 2.3.1.179, 2.3.1.41). Catalysed by 3-oxoacyl-[acyl-carrier-protein] synthase I: fabB; 3-oxoacyl-[acyl-carrier-protein] synthase II: fabF.
  (3R)-3-Hydroxyoctadecanoyl-[acyl-carrier protein] <=> (2E)-Octadecenoyl-[acp]. (3R)-3-Hydroxyoctadecanoyl-[acyl-carrier protein] <=> (2E)-Octadecenoyl-[acp] + H2O (R07764, EC 2.3.1.-, 4.2.1.-). Catalysed by 3-hydroxyacyl-[acyl-carrier-protein] dehydratase: fabZ.
  trans-Dec-2-enoyl-[acp] <=> cis-Dec-3-enoyl-[acp] (R07639, EC 5.3.3.14). Catalysed by 3-hydroxyacyl-[acyl-carrier protein] dehydratase / trans-2-decenoyl-[acyl-carrier protein] isomerase: fabA.
  Long-chain fatty acid => Long-chain acyl-CoA. ATP + Long-chain fatty acid + CoA <=> AMP + Diphosphate + Long-chain acyl-CoA (R00390, EC 6.2.1.3). Catalysed by long-chain-fatty-acid---CoA ligase: LG409_03790.

Modules complete in this genome:
  beta-Oxidation, acyl-CoA synthesis (M00086)
  Fatty acid biosynthesis, elongation (M00083)
